Two-component system - Leclercia sp. J807
KEGG pathway lea02020
Organism: Leclercia sp. J807 (Prokaryotes > Bacteria > Enterobacteria > Leclercia)
Derived from the reference map by orthology, which does not show that the pathway is active here.
Class: Environmental Information Processing > Signal transduction

Two-component signal transduction systems enable bacteria to sense, respond, and adapt to changes in their environment or in their intracellular state. Each two-component system consists of a sensor protein-histidine kinase (HK) and a response regulator (RR). In the prototypical two-component pathway, the sensor HK phosphorylates its own conserved His residue in response to a signal(s) in the environment. Subsequently, the phosphoryl group of HK is transferred onto a specific Asp residue on the RR. The activated RR can then effect changes in cellular physiology, often by regulating gene expression. Two-component pathways thus often enable cells to sense and respond to stimuli by inducing changes in transcription.

Interactions and regulation (reference wiring, genes placed by orthology):
- Orthophosphate is linked to phoR (relation type not given).
- phoR activates phoB by phosphorylation.
- Nitrate/Nitrite is linked to narX and narQ (relation type not given).
- narX activates narL by phosphorylation.
- narL represses expression of frdA, GNG26_01750 [frdB], frdC and frdD.
- narL induces expression of GNG26_11405 [narG]/GNG26_13045 [narG], narH, narW/narJ, narI, fdnG, fdxH and fdnI.
- narQ activates narL by phosphorylation.
- Magnesium cation is linked to phoQ (relation type not given).
- phoQ activates phoP by phosphorylation.
- phoP induces expression of GNG26_17230 [pagC].
- Polymyxin B is linked to phoQ (relation type not given).
- Potassium cation is linked to envZ (relation type not given).
- envZ activates ompR by phosphorylation.
- ompR induces expression of ompC and GNG26_07460 [ompF]/GNG26_14485 [ompF].
- D-Glucose 6-phosphate is linked to GNG26_00160 [uhpC]/GNG26_04340 [uhpC] (relation type not given).
- GNG26_00160 [uhpC]/GNG26_04340 [uhpC] activates uhpB.
- uhpB activates uhpA by phosphorylation.
- uhpA induces expression of uhpT.
- L-Fucose is linked to GNG26_04345 [fusK] (relation type not given).
- GNG26_04345 [fusK] activates GNG26_04350 [fusR] by phosphorylation.
- rstB activates rstA by phosphorylation.
- cpxA activates cpxR by phosphorylation.
- cpxR induces expression of degP and mzrA.
- mzrA activates envZ.
- creC activates creB by phosphorylation.
- D-Glucose is linked to the complex of rcsC + rcsF (relation type not given).
- The complex of rcsC + rcsF activates rcsD by phosphorylation.
- rcsD activates the complex of rcsA + rcsB group (rcsB, GNG26_18965 [rcsB], GNG26_20910 [rcsB], GNG26_20915 [rcsB]) by phosphorylation.
- sdiA activates uvrY.
- csrA induces expression of barA.
- barA activates uvrY by phosphorylation.
- Fe3+ is linked to pmrB (relation type not given).
- pmrB activates pmrA by phosphorylation.
- Copper is linked to silS/pcoS (relation type not given).
- silS/pcoS activates silR/pcoR by phosphorylation.
- silR/pcoR induces expression of silC, cusF, silB and silA.
- baeS activates baeR by phosphorylation.
- baeR induces expression of GNG26_14890 [mdtD] and acrD.
- baeR represses expression of GNG26_14875 [mdtA], GNG26_14880 [mdtB] and mdtC.
- L-Noradrenaline/L-Adrenaline activates qseC.
- qseC activates qseB by phosphorylation.
- qseB induces expression of GNG26_11670 [fliC] group (GNG26_11670 [fliC], GNG26_14305 [fliC], GNG26_14310 [fliC], GNG26_14315 [fliC], GNG26_14320 [fliC], GNG26_14325 [fliC], GNG26_15915 [fliC]), GNG26_14300 [fliA], motA, flhD and flhC.
- Potassium cation activates kdbD.
- kdbD activates kdpE by phosphorylation.
- kdpE induces expression of kdpA, kdpB, kdpC and kdpF.
- Ubiquinone/Menaquinone/2-Demethylmenaquinone inhibits arcB.
- arcB activates arcA by phosphorylation.
- glnD activates glnB.
- glnB activates GNG26_22140 [glnL].
- GNG26_22140 [glnL] activates GNG26_22145 [glnG] by phosphorylation.
- GNG26_22145 [glnG] induces expression of GNG26_22135 [glnA].
- Nitrogen is linked to GNG26_22140 [glnL] (relation type not given).
- L-Noradrenaline/L-Adrenaline is linked to qseC (relation type not given).
- qseC indirectly activates qseE.
- qseE activates the complex of glrR + rpoN by phosphorylation.
- The complex of cheA + tar group (tar, tap, GNG26_11535 [aer], GNG26_19055 [aer], GNG26_01990 [tsr], GNG26_02085 [tsr], GNG26_02825 [tsr], GNG26_10910 [tsr], GNG26_11590 [tar], GNG26_19050 [tar], GNG26_11155 [trg], GNG26_11860 [trg], GNG26_01880 [mcp], GNG26_13105 [mcp], GNG26_18670 [mcp]) + cheW activates cheY, cheB and GNG26_15590 [cheV] by phosphorylation.
- cheB inhibits tar group by demethylation.
- cheR activates tar group by methylation.
- Fumarate is linked to dcuS (relation type not given).
- dcuS activates dcuR by phosphorylation.
- Pyruvate activates GNG26_15040 [btsS].
- GNG26_15040 [btsS] activates yehT by phosphorylation.
- yehT induces expression of GNG26_02670 [btsT].
- Pyruvate activates GNG26_16005 [pyrS].
- GNG26_16005 [pyrS] activates GNG26_16010 [pyrR] by phosphorylation.
- GNG26_16010 [pyrR] induces expression of GNG26_00860 [oxlT].
- flgM inhibits GNG26_14300 [fliA].

Genes:
- phoR (GNG26_04550): phosphate regulon sensor histidine kinase PhoR [K07636; EC 2.7.13.3]
- phoB (GNG26_04545): phosphate response regulator transcription factor PhoB [K07657]
- pstS (GNG26_22370): phosphate ABC transporter substrate-binding protein PstS [K02040]
- phoQ (GNG26_08520): two-component system sensor histidine kinase PhoQ [K07637; EC 2.7.13.3]
- phoP (GNG26_08525): two-component system response regulator PhoP [K07660]
- GNG26_17230: Ail/Lom family outer membrane beta-barrel protein [K07804]
- envZ (GNG26_20455): two-component system sensor histidine kinase EnvZ [K07638; EC 2.7.13.3]
- ompR (GNG26_20460): two-component system response regulator OmpR [K07659]
- ompC (GNG26_15455): porin OmpC [K09475]
- GNG26_07460: hypothetical protein [K09476]
- GNG26_14485: porin [K09476]
- cpxA (GNG26_21925): envelope stress sensor histidine kinase CpxA [K07640; EC 2.7.13.3]
- cpxR (GNG26_21920): envelope stress response regulator transcription factor CpxR [K07662]
- mzrA (GNG26_19160): EnvZ/OmpR regulon moderator MzrA [K25864]
- rstB (GNG26_10250): two-component system sensor histidine kinase RstB [K07639; EC 2.7.13.3]
- rstA (GNG26_10270): two-component system response regulator RstA [K07661]
- degP (GNG26_03765): serine endoprotease DegP [K04771; EC 3.4.21.107]
- creC (GNG26_03060): two-component system sensor histidine kinase CreC [K07641; EC 2.7.13.3]
- creB (GNG26_03055): two-component system response regulator CreB [K07663]
- baeS (GNG26_14895): two-component system sensor histidine kinase BaeS [K07642; EC 2.7.13.3]
- baeR (GNG26_14900): two-component system response regulator BaeR [K07664]
- GNG26_14875: MdtA/MuxA family multidrug efflux RND transporter periplasmic adaptor subunit [K07799]
- GNG26_14880: MdtB/MuxB family multidrug efflux RND transporter permease subunit [K07788]
- mdtC (GNG26_14885): multidrug efflux RND transporter permease subunit MdtC [K07789]
- GNG26_14890: MFS transporter [K18326]
- acrD (GNG26_16255): multidrug efflux RND transporter permease AcrD [K18324]
- pmrB (GNG26_19440): two-component system sensor histidine kinase PmrB [K07643; EC 2.7.13.3]
- pmrA (GNG26_19435): two-component system response regulator PmrA [K07771]
- silS (GNG26_05550): copper/silver sensor histidine kinase SilS [K07644; EC 2.7.13.3]
- pcoS (GNG26_05630): copper resistance membrane spanning protein PcoS [K07644; EC 2.7.13.3]
- silR (GNG26_05555): copper/silver response regulator transcription factor SilR [K07665]
- pcoR (GNG26_05625): copper response regulator transcription factor PcoR [K07665]
- silC (GNG26_05560): Cu(+)/Ag(+) efflux RND transporter outer membrane channel SilC [K07796]
- cusF (GNG26_05565): cation efflux system protein CusF [K07810]
- silB (GNG26_05570): Cu(+)/Ag(+) efflux RND transporter periplasmic adaptor subunit SilB [K07798]
- silA (GNG26_05575): Cu(+)/Ag(+) efflux RND transporter permease subunit SilA [K07787]
- qseC (GNG26_18775): two-component system sensor histidine kinase QseC [K07645; EC 2.7.13.3]
- qseB (GNG26_18770): two-component system response regulator QseB [K07666]
- flhD (GNG26_13945): flagellar transcriptional regulator FlhD [K02403]
- flhC (GNG26_13940): flagellar transcriptional regulator FlhC [K02402]
- GNG26_11670: flagellin [K02406]
- GNG26_14305: flagellin FliC [K02406]
- GNG26_14310: flagellin FliC [K02406]
- GNG26_14315: flagellin FliC [K02406]
- GNG26_14320: flagellin FliC [K02406]
- GNG26_14325: flagellin FliC [K02406]
- GNG26_15915: flagellin [K02406]
- GNG26_14300: FliA/WhiG family RNA polymerase sigma factor [K02405]
- motA (GNG26_13935): flagellar motor stator protein MotA [K02556]
- kdbD (GNG26_06155): two-component system sensor histidine kinase KdbD [K07646; EC 2.7.13.3]
- kdpE (GNG26_06150): two-component system response regulator KdpE [K07667]
- kdpA (GNG26_06170): potassium-transporting ATPase subunit KdpA [K01546]
- kdpB (GNG26_06165): potassium-transporting ATPase subunit KdpB [K01547; EC 7.2.2.6]
- kdpC (GNG26_06160): potassium-transporting ATPase subunit KdpC [K01548]
- kdpF (GNG26_06175): K(+)-transporting ATPase subunit F [K01545]
- arcB (GNG26_19575): aerobic respiration two-component sensor histidine kinase ArcB [K07648; EC 2.7.13.3]
- arcA (GNG26_03070): two-component system response regulator ArcA [K07773]
- dnaA (GNG26_00005): chromosomal replication initiator protein DnaA [K02313]
- GNG26_05680: TonB-dependent siderophore receptor [K19611]
- dcuS (GNG26_14490): two-component system sensor histidine kinase DcuS [K07701; EC 2.7.13.3]
- dcuR (GNG26_14495): two-component system response regulator DcuR [K07703]
- maeA (GNG26_11190): oxaloacetate-decarboxylating malate dehydrogenase [K00027; EC 1.1.1.38]
- GNG26_15040: GAF domain-containing protein [K27882; EC 2.7.13.3]
- yehT (GNG26_15035): two-component system response regulator BtsR [K27883]
- GNG26_02670: carbon starvation protein A [K23676]
- GNG26_16005: sensor histidine kinase [K27884; EC 2.7.13.3]
- GNG26_16010: response regulator [K27885]
- GNG26_00860: oxalate/formate antiport family MFS transporter [K08177]
- narX (GNG26_13055): nitrate/nitrite two-component system sensor histidine kinase NarX [K07673; EC 2.7.13.3]
- narL (GNG26_13060): two-component system response regulator NarL [K07684]
- narQ (GNG26_16250): nitrate/nitrite two-component system sensor histidine kinase NarQ [K07674; EC 2.7.13.3]
- GNG26_11405: nitrate reductase subunit alpha [K00370; EC 1.7.5.1, 1.7.99.-]
- GNG26_13045: nitrate reductase subunit alpha [K00370; EC 1.7.5.1, 1.7.99.-]
- narH (GNG26_11410): nitrate reductase subunit beta [K00371; EC 1.7.5.1, 1.7.99.-]
- narH (GNG26_13040): nitrate reductase subunit beta [K00371; EC 1.7.5.1, 1.7.99.-]
- narI (GNG26_11420): respiratory nitrate reductase subunit gamma [K00374; EC 1.7.5.1, 1.7.99.-]
- narI (GNG26_13030): respiratory nitrate reductase subunit gamma [K00374; EC 1.7.5.1, 1.7.99.-]
- narW (GNG26_11415): nitrate reductase molybdenum cofactor assembly chaperone [K00373]
- narJ (GNG26_13035): nitrate reductase molybdenum cofactor assembly chaperone [K00373]
- fdnG (GNG26_11310): formate dehydrogenase-N subunit alpha [K08348; EC 1.17.5.3]
- fdxH (GNG26_11305): formate dehydrogenase subunit beta [K08349]
- fdnI (GNG26_11300): formate dehydrogenase-N subunit gamma [K08350]
- frdA (GNG26_01755): fumarate reductase (quinol) flavoprotein subunit [K00244; EC 1.3.5.1]
- GNG26_01750: succinate dehydrogenase/fumarate reductase iron-sulfur subunit [K00245; EC 1.3.5.1]
- frdC (GNG26_01745): fumarate reductase subunit FrdC [K00246]
- frdD (GNG26_01740): fumarate reductase subunit FrdD [K00247]
- GNG26_00160: MFS transporter [K07783]
- GNG26_04340: MFS transporter [K07783]
- uhpB (GNG26_00155): signal transduction histidine-protein kinase/phosphatase UhpB [K07675; EC 2.7.13.3]
- uhpA (GNG26_00150): transcriptional regulator UhpA [K07686]
- uhpT (GNG26_00165): hexose-6-phosphate:phosphate antiporter [K07784]
- GNG26_04345: MASE1 sensor histidine kinase [K20263; EC 2.7.13.3]
- GNG26_04350: response regulator [K20264]
- rcsF (GNG26_03930): Rcs stress response system protein RcsF [K06080]
- rcsC (GNG26_15470): two-component system sensor histidine kinase RcsC [K07677; EC 2.7.13.3]
- rcsD (GNG26_15460): phosphotransferase RcsD [K07676; EC 2.7.13.3]
- rcsA (GNG26_14425): transcriptional regulator RcsA [K07781]
- rcsB (GNG26_15465): transcriptional regulator RcsB [K07687]
- GNG26_18965: response regulator [K07687]
- GNG26_20910: helix-turn-helix transcriptional regulator [K07687]
- GNG26_20915: response regulator [K07687]
- barA (GNG26_17755): two-component sensor histidine kinase BarA [K07678; EC 2.7.13.3]
- uvrY (GNG26_14260): UvrY/SirA/GacA family response regulator transcription factor [K07689]
- sdiA (GNG26_14270): transcriptional regulator SdiA [K07782]
- csrA (GNG26_17445): carbon storage regulator CsrA [K03563]
- GNG26_13895: fimbrial major subunit CsuA/B family protein [K27078]
- GNG26_13910: fimbrial major subunit CsuA/B family protein [K27078]
- GNG26_13915: fimbrial major subunit CsuA/B family protein [K27078]
- GNG26_06625: fimbria/pilus periplasmic chaperone [K07346]
- GNG26_06840: fimbria/pilus periplasmic chaperone [K07346]
- GNG26_07715: fimbria/pilus periplasmic chaperone [K07346]
- GNG26_09355: fimbria/pilus periplasmic chaperone [K07346]
- GNG26_13905: fimbria/pilus periplasmic chaperone [K07346]
- GNG26_20935: fimbria/pilus periplasmic chaperone [K07346]
- GNG26_06620: fimbria/pilus outer membrane usher protein [K07347]
- GNG26_06845: fimbria/pilus outer membrane usher protein [K07347]
- GNG26_07720: fimbria/pilus outer membrane usher protein [K07347]
- GNG26_09360: fimbria/pilus outer membrane usher protein [K07347]
- GNG26_13900: fimbria/pilus outer membrane usher protein [K07347]
- GNG26_20930: fimbria/pilus outer membrane usher protein [K07347]
- glnD (GNG26_03785): bifunctional uridylyltransferase/uridylyl-removing protein GlnD [K00990; EC 2.7.7.59]
- glnB (GNG26_16650): nitrogen regulatory protein P-II [K04751]
- GNG26_22140: nitrogen regulation protein NR(II) [K07708; EC 2.7.13.3]
- GNG26_22145: nitrogen regulation protein NR(I) [K07712]
- GNG26_22135: glutamate--ammonia ligase [K01915; EC 6.3.1.2]
- GNG26_18075: acetyl-CoA C-acyltransferase [K00626; EC 2.3.1.9]
- dctA (GNG26_21055): C4-dicarboxylate transporter DctA [K11103]
- rpoN (GNG26_19540): RNA polymerase factor sigma-54 [K03092]
- qseE (GNG26_16665): two component system sensor histidine kinase QseE/GlrK [K07711; EC 2.7.13.3]
- glrR (GNG26_16655): two-component system response regulator GlrR [K07715]
- cheR (GNG26_13880): protein-glutamate O-methyltransferase CheR [K00575; EC 2.1.1.80]
- GNG26_01880: HAMP domain-containing protein [K03406]
- GNG26_13105: HAMP domain-containing protein [K03406]
- GNG26_18670: HAMP domain-containing protein [K03406]
- GNG26_01990: HAMP domain-containing protein [K05874]
- GNG26_02085: HAMP domain-containing protein [K05874]
- GNG26_02825: methyl-accepting chemotaxis protein [K05874]
- GNG26_10910: HAMP domain-containing protein [K05874]
- GNG26_11590: HAMP domain-containing protein [K05875]
- tar (GNG26_13890): methyl-accepting chemotaxis protein II [K05875]
- GNG26_19050: HAMP domain-containing protein [K05875]
- GNG26_11155: HAMP domain-containing protein [K05876]
- GNG26_11860: HAMP domain-containing protein [K05876]
- tap (GNG26_13885): methyl-accepting chemotaxis protein IV [K05877]
- GNG26_11535: PAS domain S-box protein [K03776]
- GNG26_19055: PAS domain-containing protein [K03776]
- cheW (GNG26_13920): chemotaxis protein CheW [K03408]
- cheA (GNG26_13925): chemotaxis protein CheA [K03407; EC 2.7.13.3]
- cheY (GNG26_13870): chemotaxis protein CheY [K03413]
- cheB (GNG26_13875): chemotaxis-specific protein-glutamate methyltransferase CheB [K03412; EC 3.1.1.61, 3.5.1.44]
- GNG26_15590: response regulator [K03415]
- GNG26_18485: DctP family TRAP transporter solute-binding subunit [K11688]
- GNG26_20790: DctP family TRAP transporter solute-binding subunit [K11688]
- GNG26_18490: TRAP transporter small permease subunit [K11689]
- GNG26_20785: TRAP transporter small permease subunit [K11689]
- GNG26_18495: TRAP transporter large permease subunit [K11690]
- GNG26_20780: TRAP transporter large permease subunit [K11690]
- GNG26_05990: ATP-binding cassette domain-containing protein [K10004; EC 7.4.2.1]
- gltK (GNG26_05995): glutamate/aspartate ABC transporter permease GltK [K10002]
- gltJ (GNG26_06000): glutamate/aspartate ABC transporter permease GltJ [K10003]
- GNG26_06005: glutamate/aspartate ABC transporter substrate-binding protein [K10001]
- crp (GNG26_20290): cAMP-activated global transcriptional regulator CRP [K10914]
- GNG26_12735: enoyl-CoA hydratase [K13816]
- glsB (GNG26_10915): glutaminase B [K01425; EC 3.5.1.2]
- cydA (GNG26_06275): cytochrome ubiquinol oxidase subunit I [K00425; EC 7.1.1.7]
- GNG26_11715: cytochrome ubiquinol oxidase subunit I [K00425; EC 7.1.1.7]
- GNG26_17125: cytochrome ubiquinol oxidase subunit I [K00425; EC 7.1.1.7]
- GNG26_06280: cytochrome d ubiquinol oxidase subunit II [K00426; EC 7.1.1.7]
- cydB (GNG26_11720): cytochrome d ubiquinol oxidase subunit II [K00426; EC 7.1.1.7]
- cydB (GNG26_17130): cytochrome d ubiquinol oxidase subunit II [K00426; EC 7.1.1.7]
- cydX (GNG26_06285): cytochrome bd-I oxidase subunit CydX [K00424; EC 7.1.1.7]
- tolC (GNG26_18845): outer membrane channel protein TolC [K12340]
- GNG26_00420: polysaccharide export protein Wza [K01991]
- GNG26_14835: polysaccharide export protein Wza [K01991]
- GNG26_15010: polysaccharide export protein Wza [K01991]
- GNG26_00425: protein tyrosine phosphatase [K25307; EC 3.1.3.48]
- wzb (GNG26_14830): low molecular weight protein-tyrosine-phosphatase Wzb [K25307; EC 3.1.3.48]
- GNG26_15005: protein tyrosine phosphatase [K25307; EC 3.1.3.48]
- GNG26_00430: tyrosine-protein kinase [K16692; EC 2.7.10.3]
- wzc (GNG26_14825): tyrosine-protein kinase Wzc [K16692; EC 2.7.10.3]
- GNG26_15000: polysaccharide biosynthesis tyrosine autokinase [K16692; EC 2.7.10.3]
- GNG26_21375: UDP-N-acetylglucosamine 2-epimerase (non-hydrolyzing) [K01791; EC 5.1.3.14]
- wecC (GNG26_21370): UDP-N-acetyl-D-mannosamine dehydrogenase [K02472; EC 1.1.1.336]
- GNG26_06450: putative acyl-CoA thioester hydrolase [K01051; EC 3.1.1.11]
- flgM (GNG26_08220): anti-sigma-28 factor FlgM [K02398]

Compounds on the reference map, across all species:
Oxygen; Orthophosphate; L-Glutamate; D-Glucose; Manganese; Oxaloacetate; Zinc cation; Succinate; L-Aspartate; L-Glutamine; Copper; Nitrite; D-Glucose 6-phosphate; Fumarate; (S)-Malate; Citrate; Acetoacetate; CO; Potassium cation; Nitrate; Hydrogen; Nickel; Magnesium cation; Ubiquinone; Nitric oxide; L-Noradrenaline; Nitrogen; L-Adrenaline; Menaquinone; L-Fucose; Trimethylamine N-oxide; Bacitracin; Tetrathionate; (3R)-3-Hydroxydodecanoyl-[acyl-carrier protein]; 2-Demethylmenaquinone; Fe-enterobactin; Vancomycin; Lead; Polymyxin B; N-(3-(S)-Hydroxybutyryl)homoserine lactone; 3-Hydroxy-palmitic acid methyl ester; Ramoplanin A2; Colistin sulfate; Fe3+; AI-2; 3',5'-Cyclic diGMP; CAI-1; 12-Methyltetradecanoic acid; cis-11-Methyl-2-dodecenoic acid; AIP-1; CSP; AIP-2; AIP-3; AIP-4; AgrD1 peptide

Related pathways:
- Oxidative phosphorylation; Peptidoglycan biosynthesis; Nitrogen metabolism; Bacterial chemotaxis; Flagellar assembly; Bacterial secretion system
